Organism: Pseudomonas putida F1
Category: Metabolite Pathway / Metabolic
Propagated by homology from SMP0000943

Description:
The sulfur metabolism pathway starts in three possible ways. The first is the uptake of sulfate through an active transport reaction via a sulfate transport system containing an ATP-binding protein which hydrolyses ATP. Sulfate is converted by the sulfate adenylyltransferase enzymatic complex to adenosine phosphosulfate through the addition of adenine from a molecule of ATP, along with one phosphate group. Adenosine phosphosulfate is further converted to phoaphoadenosine phosphosulfate through an ATP hydrolysis and dehydrogenation reaction by the adenylyl-sulfate kinase. Phoaphoadenosine phosphosulfate is finally dehydrogenated and converted to sulfite by phosphoadenosine phosphosulfate reductase. This reaction requires magnesium, and adenosine 3',5'-diphosphate is the bi-product. A thioredoxin is also oxidized. Sulfite can also be produced from the dehydrogenation of cyanide along with the conversion of thiosulfate to thiocyanate by the thiosulfate sulfurtransferase enzymatic complex. Sulfite next undergoes a series of reactions that lead to the production of pyruvic acid, which is a precursor for pathways such as gluconeogenesis. The first reaction in this series is the conversion of sulfite to hydrogen sulfide through hygrogenation and the deoxygenation of sulfite to form a water molecule. The reaction is catalyzed by the sulfite reductase [NADPH] flavoprotein alpha and beta components. Siroheme, 4Fe-4S, flavin mononucleotide, and FAD function as cofactors or prosthetic groups. Hydrogen sulfide next undergoes dehydrogenation in a reversible reaction to form L-Cysteine and acetic acid, via the cysteine synthase complex and the coenzyme pyridoxal 5'-phosphate. L-Cysteine is dehydrogenated and converted to 2-aminoacrylic acid (a bronsted acid) and hydrogen sulfide(which may be reused) by a larger enzymatic complex composed of cysteine synthase A/B, protein malY, cystathionine-β-lyase, and tryptophanase, along with the coenzyme pyridoxal 5'-phosphate. 2-aminoacrylic acid isomerizes to 2-iminopropanoate, which along with a water molecule and a hydrogen ion is lastly converted to pyruvic acid and ammonium in a spontaneous fashion. The second possible initial starting point for sulfur metabolism is the import of taurine(an alternate sulfur source) into the cytoplasm via the taurine ABC transporter complex. Taurine, oxoglutaric acid, and oxygen are converted to sulfite by the alpha-ketoglutarate-dependent taurine dioxygenase. Carbon dioxide, succinic acid, and aminoacetaldehyde are bi-products of this reaction. Sulfite next enters pyruvic acid synthesis as already described. The third variant of sulfur metabolism starts with the import of an alkyl sulfate, in this case 1-butanesulfonate, into the cytoplasm via an aliphatic sulfonate ABC transporter complex which hydrolyses ATP. 1-butanesulfonate is dehydrogenated and along with oxygen is converted to sulfite and betaine aldehyde by the FMNH2-dependent alkanesulfonate monooxygenase enzyme. Water and flavin mononucleotide(which is used in a subsequent reaction as a prosthetic group) are also produced. Sulfite is next converted to pyruvic acid by the process already described.

Pathway: Sulfur Metabolism (Isethionate) (SMP0441791)